One subsystem of iSynCJ816 (SBRG/bigg_models_data), a genome-scale metabolic model of Synechocystis sp. PCC 6803: 78 reactions and 154 genes.
The model file names no subsystems; reactions are grouped by the subsystem or pathway that their identifiers have in BiGG, VMH, KEGG or MetaCyc, so a group may be only a fragment of its pathway.

reaction | equation | compartment | EC | gene rule | PMID
L-cysteine sulfurtransferase | L-Cysteine [cytosol] + Cysteine enzyme [cytosol] -> L-Alanine [cytosol] + Sulfocysteine enzyme [cytosolicMembrane] | several | - | sll0704 or slr0077 or slr0387 | -
super oxide generation at PSII | Oxygen [thylakoidLumen] + Internal bound semiquinone radical of the Photosystem II [thylakoidMembrane] -> O2. [cytosol] + Internal bound plastoquinone of the Photosystem II [thylakoidMembrane] | several | - | sll0258 and sll0427 and sll0849 and sll0851 and sll1194 and sll1398 and sll1418 and sll1867 and slr0906 and slr0927 and slr1181 and slr1311 and slr1645 and slr1739 and slr2034 and sml0001 and sml0002 and sml0003 and sml0005 and sml0007 and smr0001 and smr0006 and smr0007 and smr0008 and smr0009 and ssl2598 and ssr3451 and sll0217 and sll0219 | -
Iron chelate transport via ABC system | ATP [cytosol] + Iron chelate [extracellular] + H2O [cytosol] -> ADP [cytosol] + Iron chelate [cytosol] + H+ [cytosol] + Orthophosphate [cytosol] | several | - | slr1316 and slr1317 and slr1318 and slr1319 and sll1202 and slr1491 and slr1492 | -
Potasium transport via diffusion (extracellular to periplasm) | Potassium cation [extracellular] <-> Potassium cation [periplasm] | several | - | - | -
potassium/sodium symport system (periplasm) | Potassium cation [periplasm] + Sodium cation [periplasm] -> Potassium cation [cytosol] + Sodium cation [cytosol] | several | - | sll0493 and slr1509 | -
Potasium irreversible symport (periplasm) | H+ [periplasm] + Potassium cation [periplasm] -> H+ [cytosol] + Potassium cation [cytosol] | several | - | (sll0493 and slr1509) and slr0773 | -
Ni (Ni+2) transport via diffusion (extracellular to periplasm) | Nickel [extracellular] <-> Nickel [periplasm] | several | - | - | -
Nickle (Ni+2) ABC transporter (periplasm) | ATP [cytosol] + H2O [cytosol] + Nickel [periplasm] -> ADP [cytosol] + H+ [cytosol] + Nickel [cytosol] + Orthophosphate [cytosol] | several | - | sll0383 and sll0384 and sll0385 and slr1978 and sll1623 and slr0354 | -
Cobalt (Co+2) ABC transporter (periplasm) | ATP [cytosol] + Cobalt ion [periplasm] + H2O [cytosol] -> ADP [cytosol] + Cobalt ion [cytosol] + H+ [cytosol] + Orthophosphate [cytosol] | several | - | sll0383 and sll0384 and sll0385 and slr1978 and sll1623 and slr0354 | -
iron (II) transport via ABC system (periplasm) | Fe2+ [periplasm] + GTP [cytosol] + H2O [cytosol] -> Fe2+ [cytosol] + GDP [cytosol] + H+ [cytosol] + Orthophosphate [cytosol] | several | - | slr1392 | -
Copper (Cu+2) ABC transporter (periplasm) | ATP [cytosol] + Copper [periplasm] + H2O [cytosol] -> ADP [cytosol] + Copper [cytosol] + H+ [cytosol] + Orthophosphate [cytosol] | several | - | sll1920 or slr1950 | -
Copper (Cu+2) ABC transporter (periplasm) | ATP [cytosol] + Copper [cytosol] + H2O [cytosol] -> ADP [cytosol] + Copper [thylakoidMembrane] + H+ [cytosol] + Orthophosphate [cytosol] | several | 3.6.3, 3.6.3.4 | sll1920 | -
iron (III) transport via ABC system | ATP [cytosol] + Fe2+ [periplasm] + H2O [cytosol] -> ADP [cytosol] + Fe3+ [cytosol] + H+ [cytosol] + Orthophosphate [cytosol] | several | 3.6.3.30 | (sll0237 and sll0238 and sll0240 and sll1878) or (slr1295 and slr0513 and slr0327 and sll1878) | -
5-Deoxy-D-ribose transport by diffusion | 5-Deoxy-D-ribose [cytosol] -> 5-Deoxy-D-ribose [extracellular] | several | - | - | -
S-methyl-5-thio-D-ribose 1-phosphate transport via diffusion | S-Methyl-5-thio-D-ribulose 1-phosphate [cytosol] -> S-Methyl-5-thio-D-ribulose 1-phosphate [extracellular] | several | - | - | -
Cresol transport via diffusion | 4-Cresol [cytosol] -> 4-Cresol [extracellular] | several | - | - | -
proton transport via diffusion (cytoplasm to carboxysome) | H+ [cytosol] <-> H+ [carboxysome] | several | - | - | -
oxygen transport via diffusion (cytoplasm to carboxysome) | Oxygen [cytosol] -> Oxygen [carboxysome] | several | - | - | -
ribulose 1,5-bisphosphate transport via diffusion (cytosol to carboxysome) | D-Ribulose 1,5-bisphosphate [cytosol] <-> D-Ribulose 1,5-bisphosphate [carboxysome] | several | - | - | -
3-phosphoglycerate transport via diffusion (cytosol to carboxysome) | 3-Phospho-D-glycerate [carboxysome] <-> 3-Phospho-D-glycerate [cytosol] | several | - | - | -
2-phosphoglycolate transport via diffusion (cytosol to carboxysome) | 2-Phosphoglycolate [carboxysome] -> 2-Phosphoglycolate [cytosol] | several | - | - | -
H2O transport via diffusion (thylakoidLumen) | H2O [cytosol] <-> H2O [thylakoidLumen] | several | - | slr2057 | -
Oxygen transport via diffusion (thylakoid) | Oxygen [thylakoidLumen] <-> Oxygen [cytosol] | several | - | - | -
PQ9 transport via diffusion (thylakoid) | Plastoquinone-9 [cytosol] <-> Plastoquinone-9 [thylakoidMembrane] | several | - | - | -
Proline dehydrogenase (thylakoid;plastoquinone-9) | Plastoquinone-9 [thylakoidMembrane] + L-Proline [cytosol] -> (S)-1-Pyrroline-5-carboxylate [cytosol] + H+ [cytosol] + Plastoquinol-9 [thylakoidMembrane] | several | - | sll1561 | -
cytochrome b6/f complex | Oxidized rieske_B6 [thylakoidMembrane] + Plastoquinol-9 [thylakoidMembrane] -> H+ [thylakoidLumen] + Plastosemiquinone located at the luminal side of the Cytochrome-b6/f complex [thylakoidMembrane] + Reduced rieske_B6 [thylakoidMembrane] | several | - | sll1796 and sll1317 and slr0342 and sll1182 and sll1316 and slr1185 and slr0343 and sll0199 and smr0010 and ssl3803 and smr0003 and sml0004 and sll1578 and sll1577 and sll1579 and sll1580 and ssl3093 and slr1878 and sll1471 and slr2051 and slr2067 and slr1986 and ssr3383 and sll0928 and slr0335 and slr1459 | -
cytochrome b6/f complex | Heme B located in the Cytochrome-b6/f complex, triply protonated [thylakoidMembrane] + Plastosemiquinone located at the luminal side of the Cytochrome-b6/f complex [thylakoidMembrane] -> H+ [thylakoidLumen] + Heme B located in the Cytochrome-b6/f complex, twice protonated [thylakoidMembrane] + Plastosemiquinone located at the stromal side of the Cytochrome-b6/f complex [thylakoidMembrane] | several | - | sll1796 and sll1317 and slr0342 and sll1182 and sll1316 and slr1185 and slr0343 and sll0199 and smr0010 and ssl3803 and smr0003 and sml0004 and sll1578 and sll1577 and sll1579 and sll1580 and ssl3093 and slr1878 and sll1471 and slr2051 and slr2067 and slr1986 and ssr3383 and sll0928 and slr0335 and slr1459 | -
cytochrome b6/f complex | H+ [cytosol] + Heme B located in the Cytochrome-b6/f complex, twice protonated [thylakoidMembrane] + Plastosemiquinone located at the stromal side of the Cytochrome-b6/f complex [thylakoidMembrane] -> Heme B located in the Cytochrome-b6/f complex, triply protonated [thylakoidMembrane] + Plastosemiquinone located at the stromal side of the Cytochrome-b6/f complex [thylakoidMembrane] | several | - | sll1796 and sll1317 and slr0342 and sll1182 and sll1316 and slr1185 and slr0343 and sll0199 and smr0010 and ssl3803 and smr0003 and sml0004 and sll1578 and sll1577 and sll1579 and sll1580 and ssl3093 and slr1878 and sll1471 and slr2051 and slr2067 and slr1986 and ssr3383 and sll0928 and slr0335 and slr1459 | -
cytochrome b6/f complex | H+ [cytosol] + Heme B located in the Cytochrome-b6/f complex, twice protonated [thylakoidMembrane] + Plastosemiquinone located at the stromal side of the Cytochrome-b6/f complex [thylakoidMembrane] -> Heme B located in the Cytochrome-b6/f complex, triply protonated [thylakoidMembrane] + Plastoquinol-9 [thylakoidMembrane] | several | - | sll1796 and sll1317 and slr0342 and sll1182 and sll1316 and slr1185 and slr0343 and sll0199 and smr0010 and ssl3803 and smr0003 and sml0004 and sll1578 and sll1577 and sll1579 and sll1580 and ssl3093 and slr1878 and sll1471 and slr2051 and slr2067 and slr1986 and ssr3383 and sll0928 and slr0335 and slr1459 | -
cytochrome b6/f complex | Oxidized plastocyanin [thylakoidLumen] + Reduced rieske_B6 [thylakoidMembrane] -> Oxidized rieske_B6 [thylakoidMembrane] + Reduced plastocyanin [thylakoidLumen] | several | - | sll1796 and sll1317 and slr0342 and sll1182 and sll1316 and slr1185 and slr0343 and sll0199 and smr0010 and ssl3803 and smr0003 and sml0004 and sll1578 and sll1577 and sll1579 and sll1580 and ssl3093 and slr1878 and sll1471 and slr2051 and slr2067 and slr1986 and ssr3383 and sll0928 and slr0335 and slr1459 | -
photosystem I (plastocyanin) | Positive charged reaction centre of the Photosystem I [thylakoidMembrane] + Reduced plastocyanin [thylakoidLumen] -> Uncharged reaction centre of the Photosystem I [thylakoidMembrane] + Oxidized plastocyanin [thylakoidLumen] | several | - | sll0226 and (sll0629 or ssr0390) and sll0634 and sll0819 and slr0171 and slr0737 and slr0823 and slr1655 and slr1834 and slr1835 and sml0008 and smr0004 and smr0005 and ssl0563 and ssr2831 and ssr2016 | -
photosystem I | Photons with 700nm wavelength [thylakoidMembrane] + Oxidized ferredoxin [cytosol] + Uncharged reaction centre of the Photosystem I [thylakoidMembrane] -> Reduced ferredoxin [cytosol] + Positive charged reaction centre of the Photosystem I [thylakoidMembrane] | several | - | sll0226 and (sll0629 or ssr0390) and sll0634 and sll0819 and slr0171 and slr0737 and slr0823 and slr1655 and slr1834 and slr1835 and sml0008 and smr0004 and smr0005 and ssl0563 and ssr2831 and ssr2016 | -
cytochrome b6/f complex | Reduced ferredoxin [cytosol] + Heme X located in the Cytochrome-b6/f complex, protonated [thylakoidMembrane] -> Oxidized ferredoxin [cytosol] + Heme X located in the Cytochrome-b6/f complex, [thylakoidMembrane] | several | - | sll1796 and sll1317 and slr0342 and sll1182 and sll1316 and slr1185 and slr0343 and sll0199 and smr0010 and ssl3803 and smr0003 and sml0004 and sll1578 and sll1577 and sll1579 and sll1580 and ssl3093 and slr1878 and sll1471 and slr2051 and slr2067 and slr1986 and ssr3383 and sll0928 and slr0335 and slr1459 | -
cytochrome b6/f complex | Reduced ferredoxin [cytosol] + 2 H+ [cytosol] + Heme X located in the Cytochrome-b6/f complex, [thylakoidMembrane] + Plastoquinone-9 [thylakoidMembrane] -> Oxidized ferredoxin [cytosol] + Heme X located in the Cytochrome-b6/f complex, protonated [thylakoidMembrane] + Plastoquinol-9 [thylakoidMembrane] | several | - | sll1796 and sll1317 and slr0342 and sll1182 and sll1316 and slr1185 and slr0343 and sll0199 and smr0010 and ssl3803 and smr0003 and sml0004 and sll1578 and sll1577 and sll1579 and sll1580 and ssl3093 and slr1878 and sll1471 and slr2051 and slr2067 and slr1986 and ssr3383 and sll0928 and slr0335 and slr1459 | -
photosystem I (plastocyanin) | Ferrocytochrome c [thylakoidLumen] + Positive charged reaction centre of the Photosystem I [thylakoidMembrane] -> Ferricytochrome c [thylakoidLumen] + Uncharged reaction centre of the Photosystem I [thylakoidMembrane] | several | - | sll0226 and (sll0629 or ssr0390) and sll0634 and sll0819 and slr0171 and slr0737 and slr0823 and slr1655 and slr1834 and slr1835 and sml0008 and smr0004 and smr0005 and ssl0563 and ssr2831 and ssr2016 | -
nitric oxide reductase | 2 Ferrocytochrome c [thylakoidLumen] + 2 H+ [cytosol] + 2 Nitric oxide [cytosol] <-> 2 Ferricytochrome c [thylakoidLumen] + H2O [cytosol] + Nitrous oxide [cytosol] | several | - | sll0450 | -
cytochrome b6/f complex | Ferricytochrome c [thylakoidLumen] + Reduced rieske_B6 [thylakoidMembrane] -> Ferrocytochrome c [thylakoidLumen] + Oxidized rieske_B6 [thylakoidMembrane] | several | - | sll1796 and sll1317 and slr0342 and sll1182 and sll1316 and slr1185 and slr0343 and sll0199 and smr0010 and ssl3803 and smr0003 and sml0004 and sll1578 and sll1577 and sll1579 and sll1580 and ssl3093 and slr1878 and sll1471 and slr2051 and slr2067 and slr1986 and ssr3383 and sll0928 and slr0335 and slr1459 | -
superoxide at PSI | Photons with 700nm wavelength [thylakoidMembrane] + Oxygen [thylakoidLumen] + Uncharged reaction centre of the Photosystem I [thylakoidMembrane] -> O2. [cytosol] + Positive charged reaction centre of the Photosystem I [thylakoidMembrane] | several | - | sll0226 and (sll0629 or ssr0390) and sll0634 and sll0819 and slr0171 and slr0737 and slr0823 and slr1655 and slr1834 and slr1835 and sml0008 and smr0004 and smr0005 and ssl0563 and ssr2831 | -
amine oxidase (L-Arginine,thylakoid) | L-Arginine [cytosol] + H2O [cytosol] + Plastoquinone-9 [thylakoidMembrane] -> 5-Guanidino-2-oxopentanoate [cytosol] + H+ [cytosol] + Ammonia [cytosol] + Plastoquinol-9 [thylakoidMembrane] | several | - | slr0782 | -
glycerol-3-phosphate dehydrogenase (thylakoid;PQ) | sn-Glycerol 3-phosphate [cytosol] + Plastoquinone-9 [thylakoidMembrane] -> Glycerone phosphate [cytosol] + Plastoquinol-9 [thylakoidMembrane] | several | - | sll1085 | -
Active co2 transporter facilitator (thylakoid) | CO2 [periplasm] + H2O [cytosol] + 4 H+ [cytosol] + NADPH [cytosol] + Plastoquinone-9 [thylakoidMembrane] -> 4 H+ [thylakoidLumen] + HCO3 [cytosol] + NADP+ [cytosol] + Plastoquinol-9 [thylakoidMembrane] | several | - | sll8031 and sll1735 and sll1220 and sll1221 and sll1223 and slr1281 and sll1732 and sll0520 and sll0027 and ssr1386 and slr0844 and sll0223 and sll1733 and sll1734 and sll0522 and sll0519 and slr1291 and slr0331 and sll0521 and sll0026 and slr1279 and slr0261 and slr1280 and slr1623 and sll1262 and slr2007 and slr2009 and ssl0352 and slr1302 | -
HCO3 transport via diffusion (cytosol to carboxysome) | HCO3 [cytosol] -> HCO3 [carboxysome] | several | - | - | -
photosystem II (PQn) | H+ [cytosol] + Plastoquinone-9 [thylakoidMembrane] + Internal bound semiquinone radical of the Photosystem II [thylakoidMembrane] -> Semiplastoquinone radical loosely bound to the Photosystem II [thylakoidMembrane] + Internal bound plastoquinone of the Photosystem II [thylakoidMembrane] | several | - | sll0258 and sll0427 and sll0849 and sll0851 and sll1194 and sll1398 and sll1418 and sll1867 and slr0906 and slr0927 and slr1181 and slr1311 and slr1645 and slr1739 and slr2034 and sml0001 and sml0002 and sml0003 and sml0005 and sml0007 and smr0001 and smr0006 and smr0007 and smr0008 and smr0009 and ssl2598 and ssr3451 and sll0217 and sll0219 | -
photosystem II (PQH2) | H+ [cytosol] + Semiplastoquinone radical loosely bound to the Photosystem II [thylakoidMembrane] + Internal bound semiquinone radical of the Photosystem II [thylakoidMembrane] -> Plastoquinol-9 [thylakoidMembrane] + Internal bound plastoquinone of the Photosystem II [thylakoidMembrane] | several | - | sll0258 and sll0427 and sll0849 and sll0851 and sll1194 and sll1398 and sll1418 and sll1867 and slr0906 and slr0927 and slr1181 and slr1311 and slr1645 and slr1739 and slr2034 and sml0001 and sml0002 and sml0003 and sml0005 and sml0007 and smr0001 and smr0006 and smr0007 and smr0008 and smr0009 and ssl2598 and ssr3451 and sll0217 and sll0219 | -
O2 transport (diffusion), pp | Oxygen [periplasm] <-> Oxygen [cytosol] | several | - | - | -
PQ9 transport via diffusion (cytosolic membrane) | Plastoquinone-9 [cytosol] <-> Plastoquinone-9 [cytosolicMembrane] | several | - | - | -
Proline dehydrogenase (cytosol;plastoquinone-9) | Plastoquinone-9 [cytosolicMembrane] + L-Proline [cytosol] -> (S)-1-Pyrroline-5-carboxylate [cytosol] + H+ [cytosol] + Plastoquinol-9 [cytosolicMembrane] | several | - | sll1561 | -
cytochrome b6/f complex periplasm | Oxidized rieske_B6 [cytosolicMembrane] + Plastoquinol-9 [cytosolicMembrane] -> H+ [periplasm] + Plastosemiquinone located at the luminal side of the Cytochrome-b6/f complex [cytosolicMembrane] + Reduced rieske_B6 [cytosolicMembrane] | several | - | sll1796 and sll1317 and slr0342 and sll1182 and sll1316 and slr1185 and slr0343 and sll0199 and smr0010 and ssl3803 and smr0003 and sml0004 and sll1578 and sll1577 and sll1579 and sll1580 and ssl3093 and slr1878 and sll1471 and slr2051 and slr2067 and slr1986 and ssr3383 and sll0928 and slr0335 and slr1459 | -
cytochrome b6/f complex periplasm | Heme B located in the Cytochrome-b6/f complex, triply protonated [cytosolicMembrane] + Plastosemiquinone located at the luminal side of the Cytochrome-b6/f complex [cytosolicMembrane] -> H+ [periplasm] + Heme B located in the Cytochrome-b6/f complex, twice protonated [cytosolicMembrane] + Plastosemiquinone located at the stromal side of the Cytochrome-b6/f complex [cytosolicMembrane] | several | - | sll1796 and sll1317 and slr0342 and sll1182 and sll1316 and slr1185 and slr0343 and sll0199 and smr0010 and ssl3803 and smr0003 and sml0004 and sll1578 and sll1577 and sll1579 and sll1580 and ssl3093 and slr1878 and sll1471 and slr2051 and slr2067 and slr1986 and ssr3383 and sll0928 and slr0335 and slr1459 | -
cytochrome b6/f complex periplasm | H+ [cytosol] + Heme B located in the Cytochrome-b6/f complex, twice protonated [cytosolicMembrane] + Plastosemiquinone located at the stromal side of the Cytochrome-b6/f complex [cytosolicMembrane] -> Heme B located in the Cytochrome-b6/f complex, triply protonated [cytosolicMembrane] + Plastosemiquinone located at the stromal side of the Cytochrome-b6/f complex [cytosolicMembrane] | several | - | sll1796 and sll1317 and slr0342 and sll1182 and sll1316 and slr1185 and slr0343 and sll0199 and smr0010 and ssl3803 and smr0003 and sml0004 and sll1578 and sll1577 and sll1579 and sll1580 and ssl3093 and slr1878 and sll1471 and slr2051 and slr2067 and slr1986 and ssr3383 and sll0928 and slr0335 and slr1459 | -
cytochrome b6/f complex periplasm | H+ [cytosol] + Heme B located in the Cytochrome-b6/f complex, twice protonated [cytosolicMembrane] + Plastosemiquinone located at the stromal side of the Cytochrome-b6/f complex [cytosolicMembrane] -> Heme B located in the Cytochrome-b6/f complex, triply protonated [cytosolicMembrane] + Plastoquinol-9 [cytosolicMembrane] | several | - | sll1796 and sll1317 and slr0342 and sll1182 and sll1316 and slr1185 and slr0343 and sll0199 and smr0010 and ssl3803 and smr0003 and sml0004 and sll1578 and sll1577 and sll1579 and sll1580 and ssl3093 and slr1878 and sll1471 and slr2051 and slr2067 and slr1986 and ssr3383 and sll0928 and slr0335 and slr1459 | -
cytochrome b6/f complex periplasm | Oxidized plastocyanin [periplasm] + Reduced rieske_B6 [cytosolicMembrane] -> Oxidized rieske_B6 [cytosolicMembrane] + Reduced plastocyanin [periplasm] | several | - | sll1796 and sll1317 and slr0342 and sll1182 and sll1316 and slr1185 and slr0343 and sll0199 and smr0010 and ssl3803 and smr0003 and sml0004 and sll1578 and sll1577 and sll1579 and sll1580 and ssl3093 and slr1878 and sll1471 and slr2051 and slr2067 and slr1986 and ssr3383 and sll0928 and slr0335 and slr1459 | -
cytochrome b6/f complex periplasm | Ferricytochrome c6 [periplasm] + Reduced rieske_B6 [cytosolicMembrane] -> Ferrocytochrome c6 [periplasm] + Oxidized rieske_B6 [cytosolicMembrane] | several | - | sll1796 and sll1317 and slr0342 and sll1182 and sll1316 and slr1185 and slr0343 and sll0199 and smr0010 and ssl3803 and smr0003 and sml0004 and sll1578 and sll1577 and sll1579 and sll1580 and ssl3093 and slr1878 and sll1471 and slr2051 and slr2067 and slr1986 and ssr3383 and sll0928 and slr0335 and slr1459 | -
amine oxidase (L-Arginine,periplasm) | L-Arginine [cytosol] + H2O [cytosol] + Plastoquinone-9 [cytosolicMembrane] -> 5-Guanidino-2-oxopentanoate [cytosol] + H+ [cytosol] + Ammonia [cytosol] + Plastoquinol-9 [cytosolicMembrane] | several | - | slr0782 | -
glycerol-3-phosphate dehydrogenase (periplasm;PQ) | sn-Glycerol 3-phosphate [cytosol] + Plastoquinone-9 [cytosolicMembrane] -> Glycerone phosphate [cytosol] + Plastoquinol-9 [cytosolicMembrane] | several | - | sll1085 | -
Active co2 transporter facilitator (periplasm) | CO2 [periplasm] + H2O [cytosol] + 4 H+ [cytosol] + NADPH [cytosol] + Plastoquinone-9 [cytosolicMembrane] -> 4 H+ [periplasm] + HCO3 [cytosol] + NADP+ [cytosol] + Plastoquinol-9 [cytosolicMembrane] | several | - | sll8031 and sll1735 and sll1220 and sll1221 and sll1223 and slr1281 and sll1732 and sll0520 and sll0027 and ssr1386 and slr0844 and sll0223 and sll1733 and sll1734 and sll0522 and sll0519 and slr1291 and slr0331 and sll0521 and sll0026 and slr1279 and slr0261 and slr1280 and slr1623 and sll1262 and slr2007 and slr2009 and ssl0352 and slr1302 | -
NADH dehydrogenase 2 (plastoquinone-9) (periplasm) | H+ [cytosol] + NADH [cytosol] + Plastoquinone-9 [cytosolicMembrane] -> NAD+ [cytosol] + Plastoquinol-9 [cytosolicMembrane] | several | - | sll1484 or slr0851 or slr1743 | -
succinate dehydrogenase (periplasm) | Plastoquinone-9 [cytosolicMembrane] + Succinate [cytosol] -> Fumarate [cytosol] + Plastoquinol-9 [cytosolicMembrane] | several | - | sll0823 and sll1625 and slr1233 | -
fumarate transport via diffusion (periplasm to cytosol) | Fumarate [periplasm] + H+ [periplasm] <-> Fumarate [cytosol] + H+ [cytosol] | several | - | - | -
Glucosylglycerol transport via diffusion (extracellular to periplasm) | 2-(beta-D-Glucosyl)-sn-glycerol [extracellular] <-> 2-(beta-D-Glucosyl)-sn-glycerol [periplasm] | several | - | - | -
Glucosylglycerol ABC transporter (periplasm) | ATP [cytosol] + 2-(beta-D-Glucosyl)-sn-glycerol [periplasm] + H2O [cytosol] -> ADP [cytosol] + 2-(beta-D-Glucosyl)-sn-glycerol [cytosol] + H+ [cytosol] + Orthophosphate [cytosol] | several | - | slr0529 and slr0530 and slr0531 and slr0747 | -
sucrose ABC transporter (periplasm) | ATP [cytosol] + H2O [cytosol] + Sucrose [periplasm] -> ADP [cytosol] + H+ [cytosol] + Orthophosphate [cytosol] + Sucrose [cytosol] | several | - | slr0529 and slr0530 and slr0531 and slr0747 | -
light energy transfer to thylakoid | Light [extracellular] <-> Light [thylakoidMembrane] | several | - | - | -
alpha-ketoglutarate transport via diffusion (periplasm to cytosol) | 2-Oxoglutarate [periplasm] + H+ [periplasm] <-> 2-Oxoglutarate [cytosol] + H+ [cytosol] | several | - | - | -
pyruvate transport via diffusion (periplasm to cytosol) | Citrate [periplasm] + H+ [periplasm] <-> Citrate [cytosol] + H+ [cytosol] | several | - | - | -
D-fructose transport in via proton symport (periplasm) | D-Fructose [periplasm] + H+ [periplasm] -> D-Fructose [cytosol] + H+ [cytosol] | several | - | sll0771 | -
TRAP system glutamate simport (periplasm) | L-Glutamate [periplasm] + H+ [periplasm] -> L-Glutamate [cytosol] + H+ [cytosol] | several | - | sll1102 and sll1103 and sll1104 | -
glycine transport via ABC system | ATP [cytosol] + Glycine [periplasm] + H2O [cytosol] -> ADP [cytosol] + Glycine [cytosol] + H+ [cytosol] + Orthophosphate [cytosol] | several | - | slr0559 and sll0146 and slr0949 and slr0467 and slr1881 | -
Malate transport via diffusion (periplasm to cytosol) | H+ [periplasm] + (S)-Malate [periplasm] <-> H+ [cytosol] + (S)-Malate [cytosol] | several | - | - | -
pyruvate transport via diffusion (periplasm to cytosol) | H+ [periplasm] + Pyruvate [periplasm] <-> H+ [cytosol] + Pyruvate [cytosol] | several | - | - | -
L-serine transport via ABC system (periplasm) | ATP [cytosol] + H2O [cytosol] + L-Serine [periplasm] -> ADP [cytosol] + H+ [cytosol] + Orthophosphate [cytosol] + L-Serine [cytosol] | several | - | slr0559 and sll0146 and slr0949 and slr0467 and slr1881 | -
spermidine transport in via proton symport | H+ [periplasm] + Spermidine [periplasm] -> H+ [cytosol] + Spermidine [cytosol] | several | - | - | -
succinate transport via diffusion (periplasm to cytosol) | H+ [periplasm] + Succinate [periplasm] <-> H+ [cytosol] + Succinate [cytosol] | several | - | - | -
oxygen evolving complex (step 1) | Positive charged reaction centre of the Photosystem II [thylakoidMembrane] + Starting state of a cluster of probably four manganese atoms [thylakoidMembrane] -> H+ [thylakoidLumen] + Neutral reaction centre of the Photosystem II [thylakoidMembrane] + First oxidation state of the cluster of manganese atoms in the Photosystem II [thylakoidMembrane] | several | - | sll0258 and sll0427 and sll0849 and sll0851 and sll1194 and sll1398 and sll1418 and sll1867 and slr0906 and slr0927 and slr1181 and slr1311 and slr1645 and slr1739 and slr2034 and sml0001 and sml0002 and sml0003 and sml0005 and sml0007 and smr0001 and smr0006 and smr0007 and smr0008 and smr0009 and ssl2598 and ssr3451 and sll0217 and sll0219 | -
oxygen evolving complex (step 2) | Positive charged reaction centre of the Photosystem II [thylakoidMembrane] + First oxidation state of the cluster of manganese atoms in the Photosystem II [thylakoidMembrane] -> H+ [thylakoidLumen] + Neutral reaction centre of the Photosystem II [thylakoidMembrane] + Second oxidation state of the cluster of manganese atoms in the Photosystem II [thylakoidMembrane] | several | - | sll0258 and sll0427 and sll0849 and sll0851 and sll1194 and sll1398 and sll1418 and sll1867 and slr0906 and slr0927 and slr1181 and slr1311 and slr1645 and slr1739 and slr2034 and sml0001 and sml0002 and sml0003 and sml0005 and sml0007 and smr0001 and smr0006 and smr0007 and smr0008 and smr0009 and ssl2598 and ssr3451 and sll0217 and sll0219 | -
oxygen evolving complex (step 3) | Positive charged reaction centre of the Photosystem II [thylakoidMembrane] + Second oxidation state of the cluster of manganese atoms in the Photosystem II [thylakoidMembrane] -> H+ [thylakoidLumen] + Neutral reaction centre of the Photosystem II [thylakoidMembrane] + Third oxidation state of the cluster of manganese atoms in the Photosystem II [thylakoidMembrane] | several | - | sll0258 and sll0427 and sll0849 and sll0851 and sll1194 and sll1398 and sll1418 and sll1867 and slr0906 and slr0927 and slr1181 and slr1311 and slr1645 and slr1739 and slr2034 and sml0001 and sml0002 and sml0003 and sml0005 and sml0007 and smr0001 and smr0006 and smr0007 and smr0008 and smr0009 and ssl2598 and ssr3451 and sll0217 and sll0219 | -
oxygen evolving complex (step 4) | Positive charged reaction centre of the Photosystem II [thylakoidMembrane] + Third oxidation state of the cluster of manganese atoms in the Photosystem II [thylakoidMembrane] -> H+ [thylakoidLumen] + Neutral reaction centre of the Photosystem II [thylakoidMembrane] + Fourth oxidation state of the cluster of manganese atoms in the Photosystem II [thylakoidMembrane] | several | - | sll0258 and sll0427 and sll0849 and sll0851 and sll1194 and sll1398 and sll1418 and sll1867 and slr0906 and slr0927 and slr1181 and slr1311 and slr1645 and slr1739 and slr2034 and sml0001 and sml0002 and sml0003 and sml0005 and sml0007 and smr0001 and smr0006 and smr0007 and smr0008 and smr0009 and ssl2598 and ssr3451 and sll0217 and sll0219 | -
oxygen evolving complex (step 5) | 2 H2O [thylakoidLumen] + Fourth oxidation state of the cluster of manganese atoms in the Photosystem II [thylakoidMembrane] -> Oxygen [thylakoidLumen] + Starting state of a cluster of probably four manganese atoms [thylakoidMembrane] | several | - | sll0258 and sll0427 and sll0849 and sll0851 and sll1194 and sll1398 and sll1418 and sll1867 and slr0906 and slr0927 and slr1181 and slr1311 and slr1645 and slr1739 and slr2034 and sml0001 and sml0002 and sml0003 and sml0005 and sml0007 and smr0001 and smr0006 and smr0007 and smr0008 and smr0009 and ssl2598 and ssr3451 and sll0217 and sll0219 | -

Genes: sll1561, slr0782, sll0704, slr0077, slr0387, sll1085, sll8031, sll1735, sll1220, sll1221, sll1223, slr1281, sll1732, sll0520, sll0027, ssr1386, slr0844, sll0223, sll1733, sll1734, sll0522, sll0519, slr1291, slr0331, sll0521, sll0026, slr1279, slr0261, slr1280, slr1623, sll1262, slr2007, slr2009, ssl0352, slr1302, sll1484, slr0851, slr1743, sll1796, sll1317, slr0342, sll1182, sll1316, slr1185, slr0343, sll0199, smr0010, ssl3803, smr0003, sml0004, sll1578, sll1577, sll1579, sll1580, ssl3093, slr1878, sll1471, slr2051, slr2067, slr1986, ssr3383, sll0928, slr0335, slr1459, sll0226, sll0629, ssr0390, sll0634, sll0819, slr0171, slr0737, slr0823, slr1655, slr1834, slr1835, sml0008, smr0004, smr0005, ssl0563, ssr2831, ssr2016, sll0258, sll0427, sll0849, sll0851, sll1194, sll1398, sll1418, sll1867, slr0906, slr0927, slr1181, slr1311, slr1645, slr1739, slr2034, sml0001, sml0002, sml0003, sml0005, sml0007, smr0001, smr0006, smr0007, smr0008, smr0009, ssl2598, ssr3451, sll0217, sll0219, sll0823, sll1625, slr1233, slr1316, slr1317, slr1318, slr1319, sll1202, slr1491, slr1492, sll0493, slr1509, sll0383, sll0384, sll0385, slr1978, sll1623, slr0354, slr1392, sll1920, slr1950, sll0237, sll0238, sll0240, sll1878, slr1295, slr0513, slr0327, slr2057, slr0529, slr0530, slr0531, slr0747, sll0450, sll0771, sll1102, sll1103, sll1104, slr0559, sll0146, slr0949, slr0467, slr1881, slr0773

Subsystem: Transport